2702.502 (emmamglass/bacterialvaginosis_interactions): Thiamine metabolism
Organism: Gardnerella vaginalis
3 reactions and 3 genes.
The model file names no subsystems; reactions are grouped by the subsystem or pathway that their identifiers have in BiGG, VMH, KEGG or MetaCyc, so a group may be only a fragment of its pathway.
Gene identifiers with a prefix, such as gva:HMPREF0424_1286, appear to be sequence matches in KEGG and can belong to other species.

1. glycine oxidase (rxn07295_c), EC 1.4.3.19
   Glycine -> Iminoglycine + 2 H+  (cytosol)
   Genes: gva:HMPREF0424_1286

2. ATP:thiamine phosphotransferase (rxn01538_c), EC 2.7.1.89
   Thiamine phosphate + ADP -> ATP + Thiamin  (cytosol)
   Genes: mthd:A3224_15630

3. Thiamine Pyrophosphokinase (rxn32226_c), EC 2.7.6.2
   Thiamin + ATP <-> AMP + TPP + H+  (cytosol)
   Genes: gva:HMPREF0424_0473